Lahtvee2016 - Automatically generated model for S. cerevisiae - osmo600_3 (BioModels MODEL1511100017): Pyruvate metabolism
Organism: Saccharomyces cerevisiae
8 reactions.

- NAD(+) + ethanol ⇌ NADH + acetaldehyde in the cytosol. Alcohol dehydrogenase 1 (EC 1.1.1.1), no gene assigned.
- pyruvate → acetaldehyde + CO2 in the cytosol. Pyruvate decarboxylase isozyme 1 (EC 4.1.1.1), no gene assigned.
- NAD(+) + ethanol ⇌ NADH + acetaldehyde in the mitochondria. Alcohol dehydrogenase 3, mitochondrial (EC 1.1.1.1), no gene assigned.
- (R)-lactate + 2 ferricytochrome c → pyruvate + 2 ferrocytochrome c in the mitochondria. D-lactate dehydrogenase [cytochrome] 1, mitochondrial (EC 1.1.2.4), no gene assigned.
- NAD(+) + dihydrolipoamide → NADH + lipoamide in the mitochondria. Dihydrolipoyl dehydrogenase, mitochondrial (EC 1.8.1.4), no gene assigned.
- acetyl-CoA + 2-oxoglutarate + H2O → CoA + homocitrate in the mitochondria. Homocitrate synthase, cytosolic isozyme (EC 2.3.3.14), no gene assigned.
- acetyl-CoA + H2O → CoA + acetate in the cytosol. Acetyl-CoA hydrolase (EC 3.1.2.1), no gene assigned.
- ATP + CoA + acetate → AMP + acetyl-CoA + diphosphate in the cytosol. Acetyl-coenzyme A synthetase 1 (EC 6.2.1.1), no gene assigned.